C3M10 (sirno/niche_expansion_data): Lysine metabolism
Organism: an organism or community that the file does not name
16 reactions and 12 genes.
The model file names no subsystems; reactions are grouped by the subsystem or pathway that their identifiers have in BiGG, VMH, KEGG or MetaCyc, so a group may be only a fragment of its pathway.

reaction | equation | compartment | EC | gene rule | PMID
LYSMO: Lysine oxygenase | L-Lysine + O2 => CO2 + H+ + H2O + 5-Aminopentanamide | cytosol | 1.13.12.2 | - | -
APENTAMAH | H2O + 5-Aminopentanamide => 5-Aminopentanoate + Ammonia | cytosol | 3.5.1.30 | SEED_fig_6666666_304727_peg_418 | -
APTNAT: 5-aminopentanoate:2-oxoglutarate aminotransferase | 2-Oxoglutarate + 5-Aminopentanoate <=> L-Glutamate + 5-Oxopentanoate | cytosol | 2.6.1.48 | SEED_fig_6666666_304727_peg_2082 | -
AATA: 2 aminoadipate transaminase | L-Glutamate + 2 Oxoadipate <=> 2-Oxoglutarate + L 2 Aminoadipate | cytosol | 2.6.1.39 | - | -
DLYSOXGAT: D Lysine2 oxoglutarate aminotransferase | 2-Oxoglutarate + D-Lysine <=> D-Glutamate + 6-Amino-2-oxohexanoate | cytosol | - | - | -
AOXHEXCYCL: PPD2CSPp spontaneous cyclization reaction | 6-Amino-2-oxohexanoate <=> H2O + Delta1-Piperideine-2-carboxylate | cytosol | - | - | -
1PPDCRc: L PipecolateNADP 2 oxidoreductase | H+ + NADPH + Delta1-Piperideine-2-carboxylate => NADP+ + L-Pipecolate | cytosol | 1.5.1.21 | SEED_fig_6666666_304727_peg_895 | -
LPCOXc: L Pipecolateoxygen 1 6 oxidoreductase | O2 + L-Pipecolate => H+ + Hydrogen peroxide + 2,3,4,5-Tetrahydropyridine-2-carboxylate | cytosol | 1.5.3.7 | SEED_fig_6666666_304727_peg_2969 | -
AADSACYCL: AAPSAS | H+ + H2O + 2,3,4,5-Tetrahydropyridine-2-carboxylate <=> L 2 Aminoadipate 6 semialdehyde | cytosol | 1.2.1.31, 1.4.1.18 | - | -
AASAD3: L-aminoadipate-semialdehyde dehydrogenase (NADH) | H2O + NAD+ + L 2 Aminoadipate 6 semialdehyde => 2 H+ + NADH + L 2 Aminoadipate | cytosol | 1.2.1.31 | SEED_fig_6666666_304727_peg_4811 | -
OXPTNDH: Glutarate-semialdehyde:NAD+ oxidoreductase | H2O + NAD+ + 5-Oxopentanoate => 2 H+ + NADH + Glutarate | cytosol | 1.2.1.20 | SEED_fig_6666666_304727_peg_1261 or SEED_fig_6666666_304727_peg_1732 or SEED_fig_6666666_304727_peg_3888 | -
GLCOAS: Glutaryl-CoA synthetase | ATP + CoA + Glutarate => ADP + Phosphate + Glutaryl-CoA | cytosol | 6.2.1.6 | SEED_fig_6666666_304727_peg_3652 | -
GLUTCOADHc: Glutaryl-CoA dehydrogenase (citosol) | FAD + H+ + Glutaryl-CoA => Crotonoyl-CoA + CO2 + FADH2 | cytosol | 1.3.99.7 | SEED_fig_6666666_304727_peg_2532 | -
LYSRC: Lysine racemase | L-Lysine <=> D-Lysine | cytosol | 5.1.1.9 | - | -
OXOADLR: 2 Oxoadipatelipoamde 2 oxidoreductase decarboxylating and acceptor succinylating | H+ + 2 Oxoadipate + Lipoamide => CO2 + S-Glutaryldihydrolipoamide | cytosol | 1.2.4.2 | SEED_fig_6666666_304727_peg_3655 | -
GLCOASYNT: Glutaryl CoAdihydrolipoamide S succinyltransferase | CoA + S-Glutaryldihydrolipoamide => Dihydrolipoamide + Glutaryl-CoA | cytosol | 2.3.1.61 | SEED_fig_6666666_304727_peg_3654 | -

Genes: SEED_fig_6666666_304727_peg_895, SEED_fig_6666666_304727_peg_4811, SEED_fig_6666666_304727_peg_418, SEED_fig_6666666_304727_peg_2082, SEED_fig_6666666_304727_peg_3652, SEED_fig_6666666_304727_peg_3654, SEED_fig_6666666_304727_peg_2532, SEED_fig_6666666_304727_peg_2969, SEED_fig_6666666_304727_peg_3655, SEED_fig_6666666_304727_peg_1261, SEED_fig_6666666_304727_peg_1732, SEED_fig_6666666_304727_peg_3888